Alanine, aspartate and glutamate metabolism in Klebsiella pneumoniae subsp. pneumoniae (strain ATCC 700721 / MGH 78578)
Subsystem of Path2Models BMID000000140525, a genome-scale metabolic model of Klebsiella pneumoniae subsp. pneumoniae (strain ATCC 700721 / MGH 78578). It holds 30 reactions and 32 genes.
The model assigns no subsystems; reactions are grouped by the KEGG pathway of their KEGG reaction, so a group may be only a fragment of its pathway. Arrows are two-way because the pipeline did not curate directions.

1. 5-phosphoribosylamine:diphosphate phospho-alpha-D-ribosyltransferase (glutamate-amidating), EC 2.4.2.14
   H2O + L-glutamine zwitterion + 5-phosphoribosyl diphosphate <-> diphosphate(3-) + 5-phosphonato-D-ribosylaminium(1-) + L-glutamate  (intracellular)
   Genes: KPN_02702

2. hydrogen-carbonate:L-glutamine amido-ligase (ADP-forming, carbamate-phosphorylating), EC 6.3.5.5
   H2O + 2 ATP + L-glutamine zwitterion + bicarbonate <-> 2 H(+) + carbamoyl phosphate(2-) + 2 ADP + L-glutamate + phosphate  (intracellular)
   Genes: KPN_00040 or KPN_00041

3. carbamoyl-phosphate:L-aspartate carbamoyltransferase, EC 2.1.3.2
   H(+) + N-carbamoyl-L-aspartate(2-) + phosphate <-> carbamoyl phosphate(2-) + L-aspartate(1-)  (intracellular)
   Genes: KPN_04656 or KPN_04657

4. IMP:L-aspartate ligase (GDP-forming), EC 6.3.4.4
   H(+) + IMP(2-) + L-aspartate(1-) + GTP <-> 2 H(+) + GDP(2-) + N(6)-(1,2-dicarboxylatoethyl)-AMP(4-) + phosphate  (intracellular)
   Genes: KPN_04576

5. N6-(1,2-dicarboxyethyl)AMP AMP-lyase (fumarate-forming), EC 4.3.2.2
   AMP + fumarate(2-) <-> N(6)-(1,2-dicarboxylatoethyl)-AMP(4-)  (intracellular)
   Genes: KPN_01139

6. L-aspartate:ammonia ligase (AMP-forming), EC 6.3.1.1, 6.3.5.4
   H(+) + diphosphate(3-) + AMP + L-asparagine zwitterion <-> NH4(+) + ATP + L-aspartate(1-)  (intracellular)
   Genes: KPN_04149 or KPN_00695 or KPN_01165 or KPN_01203

7. L-aspartate:L-glutamine amido-ligase (AMP-forming), EC 6.3.5.4
   H2O + ATP + L-glutamine zwitterion + L-aspartate(1-) <-> H(+) + diphosphate(3-) + AMP + L-asparagine zwitterion + L-glutamate  (intracellular)
   Genes: KPN_00695 or KPN_01165 or KPN_01203 or KPN_04149 or KPN_03624 or KPN_03625

8. L-Asparagine amidohydrolase, EC 3.5.1.1, 3.5.1.38, 3.5.5.4
   NH4(+) + L-aspartate(1-) <-> L-asparagine zwitterion + H2O  (intracellular)
   Genes: KPN_01165 or KPN_01203 or KPN_00695 or KPN_04149

9. L-Aspartate:2-oxoglutarate aminotransferase, EC 2.6.1.1
   oxaloacetate + L-glutamate <-> 2-oxoglutarate + L-aspartate(1-)  (intracellular)
   Genes: KPN_00955 or KPN_02680

10. L-Alanine:2-oxoglutarate aminotransferase, EC 2.6.1.2
   pyruvate + L-glutamate <-> 2-oxoglutarate + L-alanine zwitterion  (intracellular)
   Genes: KPN_02680 or KPN_00955

11. L-Glutamate:NADP+ oxidoreductase (transaminating), EC 1.4.1.13
   H(+) + 2-oxoglutarate + L-glutamine zwitterion + NADPH <-> NADP(+) + 2 L-glutamate  (intracellular)
   Genes: KPN_03624 or KPN_03625 or KPN_00955 or KPN_01210 or KPN_01492 or KPN_00695

12. L-glutamate:NAD+ oxidoreductase (transaminating), EC 1.4.1.14
   H(+) + NADH(2-) + 2-oxoglutarate + L-glutamine zwitterion <-> NAD(+) + 2 L-glutamate  (intracellular)
   Genes: KPN_03624 or KPN_03625 or KPN_00955 or KPN_01210 or KPN_01492 or KPN_00695

13. L-glutamate:NAD+ oxidoreductase (deaminating), EC 1.4.1.2, 1.4.1.3, 1.4.1.4
   H2O + NAD(+) + L-glutamate <-> H(+) + NADH(2-) + NH4(+) + 2-oxoglutarate  (intracellular)
   Genes: KPN_01492 or KPN_01210 or KPN_00955 or KPN_03624 or KPN_03625

14. L-Glutamate:NADP+ oxidoreductase (deaminating), EC 1.4.1.13, 1.4.1.2, 1.4.1.3, 1.4.1.4
   H2O + NADP(+) + L-glutamate <-> H(+) + NH4(+) + 2-oxoglutarate + NADPH  (intracellular)
   Genes: KPN_01492 or KPN_01210 or KPN_00955 or KPN_03624 or KPN_03625

15. 4-aminobutanoate:2-oxoglutarate aminotransferase, EC 2.6.1.19
   4-oxobutanoate + L-glutamate <-> 4-aminobutanoate + 2-oxoglutarate  (intracellular)
   Genes: KPN_00255 or KPN_03825

16. 4-aminobutyrate transaminase (pyruvate dependent), EC 2.6.1.-, 2.6.1.96
   4-oxobutanoate + L-alanine zwitterion <-> 4-aminobutanoate + pyruvate  (intracellular)
   Genes: KPN_00255 or KPN_03825

17. L-Alanine:glyoxylate aminotransferase, EC 2.6.1.44
   pyruvate + glycine <-> L-alanine zwitterion + glyoxylate  (intracellular)
   Genes: KPN_02680

18. L-Alanine:NAD+ oxidoreductase (deaminating), EC 1.4.1.1
   H2O + L-alanine zwitterion + NAD(+) <-> H(+) + NADH(2-) + NH4(+) + pyruvate  (intracellular)
   Genes: KPN_02680

19. Succinate-semialdehyde:NAD+ oxidoreductase, EC 1.2.1.16, 1.2.1.24
   2 H(+) + NADH(2-) + succinate(2-) <-> 4-oxobutanoate + H2O + NAD(+)  (intracellular)
   Genes: KPN_00256 or KPN_01012 or KPN_04772

20. (S)-1-pyrroline-5-carboxylate:NAD+ oxidoreductase, EC 1.5.1.-, 1.5.1.12
   2 H2O + (S)-1-pyrroline-5-carboxylate + NAD(+) <-> H(+) + NADH(2-) + L-glutamate  (intracellular)
   Genes: KPN_01041

21. L-Glutamate:ammonia ligase (ADP-forming), EC 6.3.1.2
   H(+) + L-glutamine zwitterion + ADP + phosphate <-> NH4(+) + ATP + L-glutamate  (intracellular)
   Genes: KPN_04178 or KPN_01636

22. L-Glutamine amidohydrolase, EC 1.4.1.13, 1.4.7.1, 3.5.1.2, 3.5.1.38, 4.3.3.6, 6.3.5.4, 6.3.5.5
   H2O + L-glutamine zwitterion <-> NH4(+) + L-glutamate  (intracellular)
   Genes: KPN_01636 or KPN_04178

23. (S)-1-pyrroline-5-carboxylate:NADP+ oxidoreductase, EC 1.5.1.12
   2 H2O + (S)-1-pyrroline-5-carboxylate + NADP(+) <-> H(+) + NADPH + L-glutamate  (intracellular)
   Genes: KPN_01041

24. L-glutamine:D-fructose-6-phosphate isomerase (deaminating), EC 2.6.1.16
   L-glutamine zwitterion + beta-D-fructofuranose 6-phosphate(2-) <-> 2-ammonio-2-deoxy-D-glucopyranose 6-phosphate(1-) + L-glutamate  (intracellular)
   Genes: KPN_04134 or KPN_00699 or KPN_01117

25. L-Aspartic acid:oxygen oxidoreductase (deaminating), EC 1.4.3.15, 1.4.3.16, 1.4.3.2
   H2O + dioxygen + L-aspartate(1-) <-> NH4(+) + hydrogen peroxide + oxaloacetate  (intracellular)
   Genes: KPN_02899

26. L-Aspartate ammonia-lyase, EC 3.5.1.38, 4.3.1.1
   NH4(+) + fumarate(2-) <-> L-aspartate(1-)  (intracellular)
   Genes: KPN_04529

27. L-Citrulline:L-aspartate ligase (AMP-forming), EC 6.3.4.5
   H(+) + diphosphate(3-) + AMP + (N(omega)-L-arginino)succinate(1-) <-> L-citrulline zwitterion + ATP + L-aspartate(1-)  (intracellular)
   Genes: KPN_03580

28. L-alanine:oxaloacetate aminotransferase, EC 2.6.1.12
   pyruvate + L-aspartate(1-) <-> L-alanine zwitterion + oxaloacetate  (intracellular)
   Genes: KPN_02680

29. Succinate-semialdehyde:NADP+ oxidoreductase, EC 1.2.1.16, 1.2.1.79
   2 H(+) + succinate(2-) + NADPH <-> 4-oxobutanoate + H2O + NADP(+)  (intracellular)
   Genes: KPN_00256 or KPN_01012 or KPN_04772

30. 2-(Nomega-L-arginino)succinate arginine-lyase (fumarate-forming), EC 4.3.2.1
   L-argininium(1+) + fumarate(2-) <-> (N(omega)-L-arginino)succinate(1-)  (intracellular)
   Genes: KPN_04249